Phosphatidylcholine Biosynthesis PC(16:1(9Z)/16:1(9Z)) (SMP0014336, PW015207)

Organism: Homo sapiens
Category: Metabolite Pathway / Metabolic

Description:
Phosphatidylcholines (PC) are a class of phospholipids that incorporate a phosphocholine headgroup into a diacylglycerol backbone. They are the most abundant phospholipid in eukaryotic cell membranes and has both structural and signalling roles. In eukaryotes, there exist two phosphatidylcholine biosynthesis pathways: the Kennedy pathway and the methylation pathway. The Kennedy pathway begins with the direct phosphorylation of free choline into phosphocholine followed by conversion into CDP-choline and subsequently phosphatidylcholine. It is the major synthesis route in animals. The methylation pathway involves the 3 successive methylations of phosphatidylethanolamine to form phosphatidylcholine. The first reaction of the Kennedy pathway involves the cytosol-localized enzyme choline/ethanolamine kinase catalyzing the conversion of choline into phosphocholine. Second, choline-phosphate cytidylyltransferase, localized to the endoplasmic reticulum membrane, catalyzes the conversion of phosphocholine to CDP-choline. Last, choline/ethanolaminephosphotransferase catalyzes phosphatidylcholine biosynthesis from CDP-choline. It requires either magnesium or manganese ions as cofactors. A parallel Kennedy pathway forms phosphatidylethanolamine from ethanolamine - the only difference being a different enzyme, ethanolamine-phosphate cytidylyltransferase, catalyzing the second step. Phosphatidylethanolamine is also synthesized from phosphatidylserine in the mitochondrial membrane by phosphatidylserine decarboxylase. Phosphatidylethanolamine funnels into the methylation pathway in which phosphatidylethanolamine N-methyltransferase (PEMT) then catalyzes three sequential N-methylation steps to convert phosphatidylethanolamine to phosphatidylcholine. PEMT uses S-adenosyl-L-methionine as a methyl donor.

Reactions:
1. PS(16:1(9Z)/16:1(9Z)) => PE(16:1(9Z)/16:1(9Z)) + Carbon dioxide; enzyme: Phosphatidylserine decarboxylase proenzyme (PISD)
2. PE(16:1(9Z)/16:1(9Z)) + S-Adenosylmethionine => S-Adenosylhomocysteine + PE-NMe(16:1(9Z)/16:1(9Z)); enzyme: Phosphatidylethanolamine N-methyltransferase (PEMT)
3. PE-NMe(16:1(9Z)/16:1(9Z)) + S-Adenosylmethionine => S-Adenosylhomocysteine + PE-NMe2(16:1(9Z)/16:1(9Z)); enzyme: Phosphatidylethanolamine N-methyltransferase (PEMT); EC 2.1.1.71
4. PE-NMe2(16:1(9Z)/16:1(9Z)) + S-Adenosylmethionine => S-Adenosylhomocysteine + PC(16:1(9Z)/16:1(9Z)); enzyme: Phosphatidylethanolamine N-methyltransferase (PEMT); EC 2.1.1.71
5. Ethanolamine + Adenosine triphosphate => Adenosine diphosphate + Hydrogen Ion + O-Phosphoethanolamine; enzyme: Choline kinase alpha (CHKA); EC 2.7.1.82
6. Cytidine triphosphate + O-Phosphoethanolamine => CDP-Ethanolamine + Pyrophosphate; enzyme: Ethanolamine-phosphate cytidylyltransferase (PCYT2); EC 2.7.7.14
7. DG(16:1(9Z)/16:1(9Z)/0:0) + CDP-Ethanolamine => Cytidine monophosphate + PE(16:1(9Z)/16:1(9Z)); enzyme: Choline/ethanolaminephosphotransferase 1 (CEPT1)
8. Choline + Adenosine triphosphate => Adenosine diphosphate + Phosphorylcholine; enzyme: Choline kinase alpha (CHKA)
9. Cytidine triphosphate + Phosphorylcholine => CDP-Choline + Pyrophosphate; enzyme: Choline-phosphate cytidylyltransferase A (PCYT1A); EC 2.7.7.15
10. DG(16:1(9Z)/16:1(9Z)/0:0) + CDP-Choline => Cytidine monophosphate + Hydrogen Ion + PC(16:1(9Z)/16:1(9Z)); enzyme: Choline/ethanolaminephosphotransferase 1 (CEPT1)

Proteins:
Phosphatidylethanolamine N-methyltransferase (PEMT, Q9UBM1); Phosphatidylserine decarboxylase proenzyme (PISD, Q9UG56); Ethanolamine-phosphate cytidylyltransferase (PCYT2, Q99447); Choline/ethanolaminephosphotransferase 1 (CEPT1, Q9Y6K0); Choline kinase alpha (CHKA, P35790); Choline-phosphate cytidylyltransferase A (PCYT1A, P49585)

Metabolites:
Adenosine diphosphate; Adenosine triphosphate; CDP-Choline; CDP-Ethanolamine; Carbon dioxide; Choline; Cytidine monophosphate; Cytidine triphosphate; DG(16:1(9Z)/16:1(9Z)/0:0); Ethanolamine; Hydrogen Ion; O-Phosphoethanolamine; PC(16:1(9Z)/16:1(9Z)); PE(16:1(9Z)/16:1(9Z)); PE-NMe(16:1(9Z)/16:1(9Z)); PE-NMe2(16:1(9Z)/16:1(9Z)); PS(16:1(9Z)/16:1(9Z)); Phosphorylcholine; Pyrophosphate; S-Adenosylhomocysteine; S-Adenosylmethionine

References:
PMID 19915674, PMID 22791820, PMID 10893425, PMID 24387990, PMID 24387991, PMID 7918629, PMID 9083101, PMID 14702039